De Novo Triacylglycerol Biosynthesis TG(8:0/a-13:0/i-19:0) (SMP0102914, PW103954)

Organism: Mus musculus
Category: Metabolic
Propagated by homology from PW038299

Reactions and transport
1. NADH + Dihydroxyacetone phosphate + Hydrogen Ion => NAD + Glycerol 3-phosphate; enzyme: Glycerol-3-phosphate dehydrogenase [NAD(+)], cytoplasmic (Gpd1)
2. Octanoyl-CoA + Glycerol 3-phosphate => Coenzyme A + LPA(8:0/0:0); enzyme: Glycerol-3-phosphate acyltransferase 1, mitochondrial (Gpam)
3. Transport: LPA(8:0/0:0) [Mitochondrial Outer Membrane] => LPA(8:0/0:0) [Endoplasmic Reticulum Membrane]
4. LPA(8:0/0:0) + Anteisotridecanoyl-CoA => Coenzyme A + PA(8:0/a-13:0); enzyme: 1-acyl-sn-glycerol-3-phosphate acyltransferase beta (Agpat2)
5. Water + PA(8:0/a-13:0) => DG(8:0/a-13:0/0:0) + Phosphate; enzyme: Phosphatidate phosphatase LPIN1 (Lpin1)
6. DG(8:0/a-13:0/0:0) + Isononadecanoyl-CoA => Coenzyme A + TG(8:0/a-13:0/i-19:0); enzyme: Diacylglycerol O-acyltransferase 1 (Dgat1)

Linked pathways
Glycolysis via Dihydroxyacetone phosphate

Proteins
Diacylglycerol O-acyltransferase 1 (Dgat1, Q9Z2A7); Glycerol-3-phosphate acyltransferase 1, mitochondrial (Gpam, Q61586); Phosphatidate phosphatase LPIN1 (Lpin1, Q91ZP3); 1-acyl-sn-glycerol-3-phosphate acyltransferase beta (Agpat2, Q8K3K7); Glycerol-3-phosphate dehydrogenase [NAD(+)], cytoplasmic (Gpd1, P13707)

Metabolites
Anteisotridecanoyl-CoA; Coenzyme A; DG(8:0/a-13:0/0:0); Dihydroxyacetone phosphate; Glycerol 3-phosphate; Hydrogen Ion; Isononadecanoyl-CoA; LPA(8:0/0:0); NAD; NADH; Octanoyl-CoA; PA(8:0/a-13:0); Phosphate; TG(8:0/a-13:0/i-19:0); Water

Description
A triglyceride (TG, triacylglycerol, TAG, or triacylglyceride) is an ester derived from glycerol and three fatty acids. Triglycerides are the main constituents of body fat in humans and other animals, as well as vegetable fat. They are also present in the blood to enable the bidirectional transference of adipose fat and blood glucose from the liver, and are a major component of human skin oils (Wikipedia). De novo biosynthesis of triglycerides is also known as the phosphatidic acid pathway, and it is mainly associated with the liver and adipose tissue. All membrane-localized enzymes are coloured dark green in the image. First, dihydroxyacetone phosphate (or glycerone phosphate) from glycolysis is used by the cytosolic enzyme glycerol-3-phosphate dehydrogenase [NAD(+)] to synthesize sn-glycerol 3-phosphate. Second, the mitochondrial outer membrane enzyme glycerol-3-phosphate acyltransferase esterifies an acyl-group to the sn-1 position of sn-glycerol 3-phosphate to form 1-acyl-sn-glycerol 3-phosphate (lysophosphatidic acid or LPA). The next three steps are localized to the endoplasmic reticulum membrane. The enzyme 1-acyl-sn-glycerol-3-phosphate acyltransferase converts LPA into phosphatidic acid (1,2-diacyl-sn-glycerol 3-phosphate) by esterifying an acyl-group to the sn-2 position of the glycerol backbone. Next, magnesium-dependent phosphatidate phosphatase catalyzes the conversion of phosphatidic acid into diacylglycerol. Last, the enzyme diacylglycerol O-acyltransferase synthesizes triacylglycerol from diacylglycerol and a fatty acyl-CoA.

References
PMID 8944226